Lysine degradation - Marinobacter sp. Arc7-DN-1
KEGG pathway mara00310
Organism: Marinobacter sp. Arc7-DN-1 (Prokaryotes > Bacteria > other Gammaproteobacteria > Marinobacter)
Genes are placed on KEGG's reference pathway by orthology. The organism may not use every step.
Class: Metabolism > Amino acid metabolism

Lysine degradation, bacteria, L-lysine => glutarate => succinate/acetyl-CoA (module M00957, partly present):
Step 1: L-Lysine => 5-Aminopentanamide. Reaction R00449. No gene is listed for this step.
Step 2: 5-Aminopentanamide => 5-Aminopentanoate. Reaction R02273. No gene is listed for this step.
Step 3: 5-Aminopentanoate <=> 5-Oxopentanoate. 5-Aminopentanoate + 2-Oxoglutarate <=> 5-Oxopentanoate + L-Glutamate (R02274, EC 2.6.1.48). Catalysed by 4-aminobutyrate aminotransferase / (S)-3-amino-2-methylpropionate transaminase / 5-aminovalerate transaminase: gabT (D0851_12480).
Step 4: 5-Oxopentanoate <=> Glutarate. 5-Oxopentanoate + NAD+ + H2O <=> Glutarate + NADH + H+ (R02401, EC 1.2.1.20). Catalysed by succinate-semialdehyde dehydrogenase / glutarate-semialdehyde dehydrogenase: D0851_01320, D0851_08795, D0851_11050.
Step 5: Glutarate + 2-Oxoglutarate => (S)-2-Hydroxyglutarate + Succinate. Reaction R12216. No gene is listed for this step.
Step 6: (S)-2-Hydroxyglutarate => 2-Oxoglutarate. Reaction R12217. No gene is listed for this step.
Step 7: From the product of step 4: Glutarate => Glutaryl-CoA. Glutarate + Succinyl-CoA <=> Glutaryl-CoA + Succinate (R13035, EC 2.8.3.-). Catalysed by glutaryl-CoA transferase: D0851_01325.
Step 8: Glutaryl-CoA => Crotonoyl-CoA. Glutaryl-CoA + Electron-transferring flavoprotein <=> Crotonoyl-CoA + Reduced electron-transferring flavoprotein + CO2 (R02488, EC 1.3.8.6). Catalysed by glutaryl-CoA dehydrogenase: D0851_13700.
Step 9: Crotonoyl-CoA => (S)-3-Hydroxybutanoyl-CoA. (S)-3-Hydroxybutanoyl-CoA <=> Crotonoyl-CoA + H2O (R03026, EC 4.2.1.17). Catalysed by 3-hydroxyacyl-CoA dehydrogenase / enoyl-CoA hydratase / 3-hydroxybutyryl-CoA epimerase: D0851_19560; 3-hydroxyacyl-CoA dehydrogenase / enoyl-CoA hydratase / 3-hydroxybutyryl-CoA epimerase / enoyl-CoA isomerase: fadB (D0851_00905).
Step 10: (S)-3-Hydroxybutanoyl-CoA <=> Acetoacetyl-CoA. (S)-3-Hydroxybutanoyl-CoA + NAD+ <=> Acetoacetyl-CoA + NADH + H+ (R01975, EC 1.1.1.35). Catalysed by 3-hydroxyacyl-CoA dehydrogenase / enoyl-CoA hydratase / 3-hydroxybutyryl-CoA epimerase: D0851_19560; 3-hydroxyacyl-CoA dehydrogenase / enoyl-CoA hydratase / 3-hydroxybutyryl-CoA epimerase / enoyl-CoA isomerase: fadB.
Step 11: Acetoacetyl-CoA => Acetyl-CoA. 2 Acetyl-CoA <=> CoA + Acetoacetyl-CoA (R00238, EC 2.3.1.9). Catalysed by acetyl-CoA C-acetyltransferase: D0851_01605, D0851_05025, D0851_05705, D0851_08980, D0851_18510, D0851_19565.

Further reactions:
- [Dihydrolipoyllysine-residue succinyltransferase] S-glutaryldihydrolipoyllysine => Glutaryl-CoA. Glutaryl-CoA + Enzyme N6-(dihydrolipoyl)lysine <=> CoA + [Dihydrolipoyllysine-residue succinyltransferase] S-glutaryldihydrolipoyllysine (R02571, EC 2.3.1.61). Catalysed by 2-oxoglutarate dehydrogenase E2 component (dihydrolipoamide succinyltransferase): D0851_00965.
- Enzyme N6-(dihydrolipoyl)lysine => Enzyme N6-(lipoyl)lysine. Enzyme N6-(dihydrolipoyl)lysine + NAD+ <=> Enzyme N6-(lipoyl)lysine + NADH + H+ (R07618, EC 1.8.1.4). Catalysed by dihydrolipoyl dehydrogenase: lpdA (D0851_00970), D0851_10290.
- 4-Trimethylammoniobutanal => 4-Trimethylammoniobutanoate. 4-Trimethylammoniobutanal + NAD+ + H2O <=> 4-Trimethylammoniobutanoate + NADH + H+ (R03283, EC 1.2.1.3). Catalysed by aldehyde dehydrogenase (NAD+): D0851_01585, D0851_09905, D0851_13715.
